Vitamin B12 metabolism in Klebsiella pneumoniae ATCC 25955
Subsystem of AGORA2 Klebsiella pneumoniae ATCC 25955, a genome-scale metabolic model of Klebsiella pneumoniae ATCC 25955, version 2.01. It holds 35 reactions and 26 genes.
Reactions are grouped by the subsystem they have in other AGORA2 strains.

1. Cobinamide adenyltransferase (CBIAT), EC 2.5.1.17
   ATP + Cobinamide + H+ <=> Adenosyl cobinamide + triphosphate(5-)  (cytoplasm)
   Genes: K685_RS0119545

2. adenosylcobinamide amidohydrolase (ADCOBASr), EC 3.5.1.90
   adenosyl-cobyric acid + 1-Aminopropan-2-ol <=> Adenosyl cobinamide + H2O  (cytoplasm)
   Genes: WP_004176617.1

3. Adenosyl cobinamide kinase (ADOCBIK), EC 2.7.1.156
   Adenosyl cobinamide + ATP => Adenosyl cobinamide phosphate + ADP + H+  (cytoplasm)
   Genes: K685_RS0123860 or WP_023279864.1 or WP_009307430.1 or K685_RS0106005

4. Adenosyl cobinamide phosphate guanyltransferase (ACBIPGT), EC 2.7.1.156
   Adenosyl cobinamide phosphate + GTP + H+ => Adenosine-GDP-cobinamide + Diphosphate  (cytoplasm)
   Genes: K685_RS0123860

5. Adenosylcobalamin 5-phosphate synthase (ADOCBLS), EC 3.1.3.73
   Adenosine-GDP-cobinamide + N1-(alpha-D-ribosyl)-5,6-dimethylbenzimidazole => Adenosylcobalamin + GMP + H+  (cytoplasm)
   Genes: K685_RS0116450

6. cob(I)alamin adenosyltransferase (CBLAT), EC 2.5.1.17
   ATP + Cob(I)alamin + H+ <=> Adenosylcobalamin + triphosphate(5-)  (cytoplasm)

7. Adenosyl cobinamide kinase (GTP) (ADOCBIK2), EC 2.7.1.156
   Adenosyl cobinamide + GTP => Adenosyl cobinamide phosphate + GDP + H+  (cytoplasm)
   Genes: K685_RS0123860 or K685_RS0106005 or WP_009307430.1 or WP_023279864.1

8. NADH cobIIalamin oxidoreductase (CBL2D), EC 1.16.1.4
   2 Cob(I)alamin + H+ + NAD+ <=> 2 Cob(II)alamin + NADH  (cytoplasm)
   Genes: K685_RS0123685

9. precorrin-8X methylmutase (CPC8MM), EC 5.4.1.2
   cobalt-precorrin 8 <=> Cobyrinate  (cytoplasm)
   Genes: K685_RS0123785 or K685_RS0118540

10. Cob(II)yrinate a,c-diamide synthase (glutamine-hydrolysing) (CYRDAS), EC 6.3.1.-
   2 ATP + Cobyrinate + 2 L-glutamine + H2O => 2 ADP + Cob(II)yrinate a,c diamide + 2 L-glutamate + H+ + Diphosphate  (cytoplasm)
   Genes: WP_004185466.1

11. cob(II)yrinic acid a,c-diamide reductase (CYRDAR), EC 1.16.8.1
   2 Cob(II)yrinate a,c diamide + NADH => 2 Cob(I)yrinate a,c diamide + H+ + NAD+  (cytoplasm)

12. cob(I)yrinic acid a,c-diamide adenosyltransferase (CYRDAAT), EC 2.5.1.17
   ATP + Cob(I)yrinate a,c diamide + H+ => Adenosyl cobyrinate diamide + triphosphate(5-)  (cytoplasm)
   Genes: K685_RS0119545

13. adenosylcobyric acid synthase (glutamine-hydrolysing) (ADCYRS), EC 6.3.5.10
   Adenosyl cobyrinate diamide + 4 ATP + 4 L-glutamine + 4 H2O => adenosyl-cobyric acid + 4 ADP + 4 L-glutamate + 4 H+ + 4 phosphate  (cytoplasm)
   Genes: K685_RS0123855

14. adenosylcobinamide-phosphate synthase (ADCPS1), EC 6.3.1.10
   adenosyl-cobyric acid + 1-Aminopropan-2-ol + ATP => Adenosyl cobinamide + ADP + H+ + phosphate  (cytoplasm)
   Genes: K685_RS0123780

15. adenosylcobinamide-phosphate synthase (ADCPS2), EC 6.3.1.10
   adenosyl-cobyric acid + D-1-Aminopropan-2-ol O-phosphate + ATP => Adenosyl cobinamide phosphate + ADP + H+ + phosphate  (cytoplasm)
   Genes: K685_RS0123780

16. Oxygen Independent coproporphyrinogen-III oxidase (CPPPGO2), EC 1.3.99.22
   2 S-Adenosyl-L-methionine + Coproporphyrinogen III => 2 CO2 + 2 5-Deoxyadenosine + 2 L-methionine + Protoporphyrinogen IX  (cytoplasm)
   Genes: K685_RS0111305

17. protoporphyrinogen oxidase (anaerobic) (PPPGO3), EC 1.3.3.4
   3 Fumarate + Protoporphyrinogen IX => Protoporphyrin + 3 Succinate  (cytoplasm)
   Genes: K685_RS0108850

18. L threonine kinase (LTHRK), EC 2.7.1.177
   ATP + L-threonine => ADP + H+ + L-Threonine O-3-phosphate  (cytoplasm)

19. threonine-phosphate decarboxylase (THRPD), EC 4.1.1.81
   H+ + L-Threonine O-3-phosphate => D-1-Aminopropan-2-ol O-phosphate + CO2  (cytoplasm)
   Genes: K685_RS0123655 or WP_002885684.1

20. precorrin-3B C17-methyltransferase (PC17M), EC 2.1.1.131
   S-Adenosyl-L-methionine + Precorrin 3B => S-Adenosyl-L-homocysteine + 3 H+ + Precorrin 4  (cytoplasm)
   Genes: K685_RS0123815

21. S adenosyl L methionine precorrin 1 C methyltransferase (P1CM)
   S-Adenosyl-L-methionine + Precorrin 1 <=> S-Adenosyl-L-homocysteine + dihydrosirohydrochlorin  (cytoplasm)
   Genes: K685_RS0108355 or K685_RS0122680

22. S adenosyl L methionine uroporphyrinogen III C methyltransferase (UPP3MT3)
   S-Adenosyl-L-methionine + Uroporphyrinogen III <=> S-Adenosyl-L-homocysteine + H+ + Precorrin 1  (cytoplasm)
   Genes: K685_RS0108355 or K685_RS0122680

23. precorrin-2 C20-methyltransferase (PC20M), EC 2.1.1.130
   S-Adenosyl-L-methionine + dihydrosirohydrochlorin => S-Adenosyl-L-homocysteine + H+ + Precorrin 3 A  (cytoplasm)
   Genes: K685_RS0123830

24. sirohydrochlorin dehydrogenase (NAD) (SHCHD2), EC 1.3.1.76, 2.1.1.107
   dihydrosirohydrochlorin + NAD+ => H+ + NADH + sirohydrochlorin  (cytoplasm)

25. sirohydrochlorin cobaltochelatase, irreversible (SHCHCC2), EC 4.99.1.3
   Co2+ + sirohydrochlorin => cobalt-precorrin 2 + H+  (cytoplasm)
   Genes: WP_004174588.1 or K685_RS0123825

26. precorrin-2 C20-methyltransferase (CPC2MT), EC 2.1.1.130
   S-Adenosyl-L-methionine + cobalt-precorrin 2 => S-Adenosyl-L-homocysteine + cobalt-precorrin 3 + H+  (cytoplasm)
   Genes: K685_RS0123830

27. precorrin-3B C17-methyltransferase (CPC3MT), EC 2.1.1.131
   S-Adenosyl-L-methionine + cobalt-precorrin 3 => S-Adenosyl-L-homocysteine + cobalt-precorrin 4  (cytoplasm)
   Genes: K685_RS0123815

28. precorrin-4 C11-methyltransferase (CPC4MT), EC 2.1.1.133
   S-Adenosyl-L-methionine + cobalt-precorrin 4 => S-Adenosyl-L-homocysteine + cobalt-precorrin 5 + H+  (cytoplasm)
   Genes: K685_RS0123805

29. precorrin-5 C1-methyltransferase (CPC5MT), EC 2.1.1.-
   S-Adenosyl-L-methionine + cobalt-precorrin 5 + H2O => Acetaldehyde + S-Adenosyl-L-homocysteine + cobalt-precorrin 6 + H+  (cytoplasm)

30. Precorrin-5 C1-methyltransferase, step 1 (CPC5MT1)
   cobalt-precorrin 5 + H2O => Acetaldehyde + Cobalt-precorrin-5b + H+  (cytoplasm)
   Genes: WP_038807083.1

31. sirohydrochlorin ferrochelatase (SHCHF), EC 2.1.1.107, 1.3.1.76, 4.99.1.4
   Fe2+ + sirohydrochlorin => 3 H+ + Siroheme  (cytoplasm)
   Genes: K685_RS0108355 or K685_RS0122680 or K685_RS0123825

32. precorrin-4 C11-methyltransferase (PC11M), EC 2.1.1.133
   S-Adenosyl-L-methionine + Precorrin 4 => S-Adenosyl-L-homocysteine + H+ + Precorrin 5  (cytoplasm)
   Genes: K685_RS0123805

33. precorrin-8X methylmutase (PC8XM), EC 5.4.1.2
   H+ + Precorrin 8 => Hydrogenobyrinate  (cytoplasm)
   Genes: K685_RS0123785 or K685_RS0118540

34. Hydrogenobyrinate  <=> Hydrogenobyrinate a,c diamide (R05224), EC 6.3.5.9, 6.3.5.11
   2 ATP + 2 L-glutamine + H2O + Hydrogenobyrinate => 2 ADP + 2 L-glutamate + H+ + Hydrogenobyrinate a,c diamide + Diphosphate  (cytoplasm)
   Genes: WP_004185466.1

35. alpha-ribazole 5-phosphate phosphatase (RZ5PP), EC 3.1.3.-
   N1-(5-Phospho-alpha-D-ribosyl)-5,6-dimethylbenzimidazole + H2O => phosphate + N1-(alpha-D-ribosyl)-5,6-dimethylbenzimidazole  (cytoplasm)
   Genes: K685_RS0118325

Genes: K685_RS0123860, WP_004176617.1, K685_RS0123780, K685_RS0123855, WP_023279864.1, WP_009307430.1, K685_RS0106005, K685_RS0116450, K685_RS0119545, K685_RS0123685, K685_RS0123830, K685_RS0123815, K685_RS0123805, WP_038807083.1, K685_RS0123785, K685_RS0118540, K685_RS0111305, WP_004185466.1, K685_RS0108355, K685_RS0122680, K685_RS0108850, K685_RS0118325, WP_004174588.1, K685_RS0123825, K685_RS0123655, WP_002885684.1